adenine and adenosine salvage V in an organism or community that the file does not name
Subsystem of BC (cumbof/muODE), a genome-scale metabolic model of an organism or community that the file does not name. It holds 13 reactions and 2 genes.

reaction | equation | compartment | EC | gene rule | PMID
rxn01137_c0: Adenosine aminohydrolase | H+ + H2O + Adenosine → NH3 + Inosine | cytosol | 3.5.4.4 | CP022412_2_1617 | -
rxn01358_c0: inosine:phosphate alpha-D-ribosyltransferase | Phosphate + Inosine ⇌ Ribose 1-phosphate + HYXN | cytosol | 2.4.2.1 | CP022412_2_1617 or CP022412_2_3407 | -
rxn01985_c0: Deoxyinosine:orthophosphate ribosyltransferase | Phosphate + Deoxyinosine ⇌ HYXN + deoxyribose-1-phosphate | cytosol | 2.4.2.1 | CP022412_2_1617 or CP022412_2_3407 | -
rxn01446_c0: Deoxyguanosine:orthophosphate ribosyltransferase | Phosphate + Deoxyguanosine ⇌ Guanine + deoxyribose-1-phosphate | cytosol | 2.4.2.1 | CP022412_2_1617 or CP022412_2_3407 | -
rxn01548_c0: guanosine:phosphate alpha-D-ribosyltransferase | Phosphate + Guanosine ⇌ Ribose 1-phosphate + Guanine | cytosol | 2.4.2.1 | CP022412_2_1617 or CP022412_2_3407 | -
rxn01138_c0: Adenosine:phosphate alpha-D-ribosyltransferase | Phosphate + Adenosine ⇌ Adenine + Ribose 1-phosphate | cytosol | 2.4.2.1 | CP022412_2_1617 or CP022412_2_3407 | -
rxn01859_c0: Deoxyadenosine:orthophosphate ribosyltransferase | Phosphate + Deoxyadenosine ⇌ Adenine + deoxyribose-1-phosphate | cytosol | 2.4.2.1 | CP022412_2_1617 or CP022412_2_3407 | -
rxn01799_c0: deoxyuridine:orthophosphate 2-deoxy-D-ribosyltransferase | Phosphate + Deoxyuridine ⇌ Uracil + deoxyribose-1-phosphate | cytosol | 2.4.2.1 | CP022412_2_1617 or CP022412_2_3407 | -
rxn01684_c0: purine-nucleoside:phosphate ribosyltransferase | Phosphate + Nebularine ⇌ Ribose 1-phosphate + Purine | cytosol | 2.4.2.1 | CP022412_2_1617 or CP022412_2_3407 | -
rxn01646_c0: N-Ribosylnicotinamide:orthophosphate ribosyltransferase | Phosphate + N-Ribosylnicotinamide → H+ + Ribose 1-phosphate + Nicotinamide | cytosol | 2.4.2.1 | CP022412_2_1617 or CP022412_2_3407 | -
rxn01647_c0: Nicotinate D-ribonucleoside:orthophosphate ribosyltransferase | Phosphate + Nicotinate D-ribonucleoside → H+ + Ribose 1-phosphate + Niacin | cytosol | 2.4.2.1 | CP022412_2_1617 or CP022412_2_3407 | -
rxn01649_c0: Xanthosine:orthophosphate ribosyltransferase | Phosphate + Xanthosine → Ribose 1-phosphate + XAN | cytosol | 2.4.2.1 | CP022412_2_1617 or CP022412_2_3407 | -
rxn01858_c0: Deoxyadenosine aminohydrolase | H+ + H2O + Deoxyadenosine → NH3 + Deoxyinosine | cytosol | 3.5.4.4 | CP022412_2_1617 | -

Genes: CP022412_2_1617, CP022412_2_3407